Pseudomonas putida KT2440 (brsynth/rptools): metacyc:adenosine nucleotides degradation II
Organism: Pseudomonas putida KT2440
5 reactions and 5 genes.

1. R7E2E7140, EC 3.1.3.5
   AMP + H2O => adenosine + phosphate  (periplasmic space)
   Genes: Q88N04_PSEPK
   Rhea 29375, 29376; KEGG R00183; MetaNetX MNXR102037

2. R9716CFA1, EC 1.17.1.4
   H2O + hypoxanthine + NAD(+) => H(+) + NADH + xanthine  (cytoplasm)
   Genes: Q88F20_PSEPK and Q88F21_PSEPK
   Rhea 24670, 24671; KEGG R01768; MetaNetX MNXR100747

3. RC632F7CC, EC 1.17.1.4
   xanthine + H2O + NAD(+) => H(+) + NADH + urate  (cytoplasm)
   Genes: Q88F20_PSEPK and Q88F21_PSEPK
   Rhea 16669, 16670; KEGG R02103; MetaNetX MNXR105225

4. RC16F2CB0, EC 3.1.3.5
   AMP + H2O => adenosine + phosphate  (cytoplasm)
   Genes: SURE_PSEPK
   Rhea 29375, 29376; KEGG R00183; MetaNetX MNXR102037

5. R973F82C0, EC 3.5.4.4
   H(+) + H2O + adenosine => NH4(+) + inosine  (cytoplasm)
   Genes: ADE_PSEPK
   Rhea 24408, 24409; KEGG R01560; MetaNetX MNXR95432

Genes: Q88N04_PSEPK, Q88F20_PSEPK, Q88F21_PSEPK, ADE_PSEPK, SURE_PSEPK